Fructose and mannose metabolism in Helicobacter pylori NQ1707
Subsystem of AGORA2 Helicobacter pylori NQ1707, a genome-scale metabolic model of Helicobacter pylori NQ1707, version 2.01. It holds 8 reactions and 10 genes.
Reactions are grouped by the subsystem they have in other AGORA2 strains.

1. D-Fructose 1-Phosphate D-Glyceraldehyde-3-Phosphate-Lyase (FBA2), EC 4.1.2.13
   D-Fructose 1-phosphate <=> Dihydroxyacetone phosphate + D-Glyceraldehyde  (cytoplasm)
   Genes: HPNQ1707_RS06050

2. Mannose-1-Phosphate Guanylyltransferase (GDP) (MAN1PT2), EC 2.7.7.22
   GDP + proton + D-Mannose 1-phosphate => GDP-alpha-D-mannose(2-) + hydrogenphosphate  (cytoplasm)
   Genes: HPNQ1707_RS05805 or HPNQ1707_RS05805

3. GDP-D-Mannose Dehydratase (GMAND), EC 4.2.1.47
   GDP-alpha-D-mannose(2-) => GDP-4-dehydro-6-deoxy-alpha-D-mannose(2-) + Water  (cytoplasm)
   Genes: HPNQ1707_RS05800 or WP_000659830.1

4. GDP-L-Fucose Synthase (GFUCS), EC 1.1.1.271
   GDP-4-dehydro-6-deoxy-alpha-D-mannose(2-) + proton + Nicotinamide adenine dinucleotide phosphate - reduced => GDP-L-fucose(2-) + Nicotinamide adenine dinucleotide phosphate  (cytoplasm)
   Genes: HPNQ1707_RS05795

5. Phosphomannomutase (PMANM), EC 5.4.2.8
   D-Mannose 1-phosphate <=> D-Mannose 6-phosphate  (cytoplasm)
   Genes: HPNQ1707_RS05510

6. Mannose-6-Phosphate Isomerase (MAN6PI), EC 5.3.1.8
   D-Mannose 6-phosphate <=> D-Fructose 6-phosphate  (cytoplasm)
   Genes: HPNQ1707_RS05805

7. salicylaldehyde:NAD+ oxidoreductase (SCALDOR)
   Water + Nicotinamide adenine dinucleotide + Salicylaldehyde <=> 2 proton + Nicotinamide adenine dinucleotide - reduced + Salicylic acid, o-Hydroxybenzoic acid  (cytoplasm)
   Genes: HPNQ1707_RS07380 or WP_000860948.1

8. xylose isomerase (XYLI2), EC 5.3.1.5
   D-glucose <=> D-Fructose  (cytoplasm)
   Genes: HPNQ1707_RS02665 or WP_000957611.1